Valine, leucine and isoleucine metabolism in Saccharomyces cerevisiae S288C
Subsystem of The Consensus Genome-Scale Metabolic Model of Yeast (hongzhonglu/digital_cell_course), a genome-scale metabolic model of Saccharomyces cerevisiae S288C. It holds 21 reactions and 12 genes.

- 2-oxobutanoate + H+ + pyruvate → (S)-2-acetyl-2-hydroxybutanoate + CO2 in the mitochondrion. 2-aceto-2-hydroxybutanoate synthase (EC 2.2.1.6), encoded by (ILV6 [YCL009C] and ILV2 [YMR108W]) or ILV2 [YMR108W]. PMID 8972574.
- (S)-2-acetyl-2-hydroxybutanoate + H+ + NADPH → (2R,3R)-2,3-dihydroxy-3-methylpentanoate + NADP(+) in the mitochondrion. ketol-acid reductoisomerase (2-aceto-2-hydroxybutanoate) (EC 1.1.1.86), encoded by ILV5 [YLR355C]. PMID 3027658.
- (2R,3R)-2,3-dihydroxy-3-methylpentanoate → (S)-3-methyl-2-oxopentanoate + H2O in the mitochondrion. dihydroxy-acid dehydratase (2,3-dihydroxy-3-methylpentanoate) (EC 4.2.1.9), encoded by ILV3 [YJR016C]. PMID 14576278.
- (2S)-2-isopropyl-3-oxosuccinate + H+ → 4-methyl-2-oxopentanoate + CO2 in the mitochondrion. 2-oxo-4-methyl-3-carboxypentanoate decarboxylation (EC 2.6.1.42), no gene assigned.
- (2R,3S)-3-isopropylmalate ⇌ 2-isopropylmaleic acid + H2O in the cytoplasm. 3-isopropylmalate dehydratase (EC 4.2.1.33), encoded by LEU1 [YGL009C]. PMID 3071717.
- 2-isopropylmaleic acid + H2O ⇌ 2-isopropylmalate in the cytoplasm. 2-isopropylmalate hydratase (EC 4.2.1.33), encoded by LEU1 [YGL009C]. PMID 3071717.
- (2R,3S)-3-isopropylmalate + NAD → (2S)-2-isopropyl-3-oxosuccinate + H+ + NADH in the cytoplasm. 3-isopropylmalate dehydrogenase (EC 1.1.1.85), encoded by LEU2 [YCL018W]. PMID 6297759.
- (2S)-2-isopropyl-3-oxosuccinate + H+ → 4-methyl-2-oxopentanoate + CO2 in the cytoplasm. 2-oxo-4-methyl-3-carboxypentanoate decarboxylation (EC 2.6.1.42), no gene assigned.
- 2-oxoglutarate + L-leucine ⇌ 4-methyl-2-oxopentanoate + L-glutamate in the cytoplasm. leucine transaminase (EC 2.6.1.42), encoded by BAT2 [YJR148W]. PMID 9748245.
- 2-oxoglutarate + L-isoleucine ⇌ (S)-3-methyl-2-oxopentanoate + L-glutamate in the cytoplasm. isoleucine transaminase (EC 2.6.1.42), encoded by BAT2 [YJR148W]. PMID 8798704.
- 2-oxoglutarate + L-valine ⇌ 3-methyl-2-oxobutanoate + L-glutamate in the cytoplasm. valine transaminase (EC 2.6.1.42), encoded by BAT2 [YJR148W]. PMID 9748245.
- 3-methyl-2-oxobutanoate + acetyl-CoA + H2O → 2-isopropylmalate + CoA + H+ in the cytoplasm. 2-isopropylmalate synthase (EC 2.3.3.13), encoded by LEU4 [YNL104C] or LEU9 [YOR108W]. PMID 6090272.
- H+ + 2 pyruvate → 2-acetyllactic acid + CO2 in the mitochondrion. acetolactate synthase (EC 2.2.1.6), encoded by (ILV6 [YCL009C] and ILV2 [YMR108W]) or ILV2 [YMR108W]. PMID 8972574.
- 2-acetyllactic acid + H+ + NADPH → (R)-2,3-dihydroxy-3-methylbutanoate + NADP(+) in the mitochondrion. acetohydroxy acid isomeroreductase (EC 1.1.1.86), encoded by ILV5 [YLR355C]. PMID 8972574.
- (R)-2,3-dihydroxy-3-methylbutanoate → 3-methyl-2-oxobutanoate + H2O in the mitochondrion. dihydroxy-acid dehydratase (2,3-dihydroxy-3-methylbutanoate) (EC 4.2.1.9), encoded by ILV3 [YJR016C]. PMID 14576278.
- 3-methyl-2-oxobutanoate + acetyl-CoA + H2O → 2-isopropylmalate + CoA + H+ in the mitochondrion. 2-isopropylmalate synthase (EC 2.3.3.13), encoded by LEU4 [YNL104C]. PMID 6090272.
- 2-oxoglutarate + L-valine ⇌ 3-methyl-2-oxobutanoate + L-glutamate in the mitochondrion. valine transaminase, mitochondiral (EC 2.6.1.42), encoded by BAT1 [YHR208W]. PMID 9748245.
- H2O + 3-hydroxy-2-methylpropanoyl-CoA → CoA + H+ + 3-hydroxy-2-methylpropanoate in the mitochondrion. 3-Hydroxy-2-methylpropanoyl-CoA hydrolase (EC 3.1.2.4), encoded by EHD3 [YDR036C]. added after new annotation (PR #142) | rxnDirection curated (PR #227)
- H2O + NAD + (S)-Methylmalonate semialdehyde ⇌ 2 H+ + NADH + Methylmalonate in the cytoplasm. (S)-Methylmalonate semialdehyde:NAD+ oxidoreductase (EC 1.2.1.3), encoded by HFD1 [YMR110C]. added after new annotation (PR #142)
- NAD + (2R,3S)-3-methylmalate → 2-oxobutanoate + CO2 + NADH in the cytoplasm. (2R,3S)-3-methylmalate:NAD+ oxidoreductase (EC 1.1.1.-, 1.1.1.85), no gene assigned. metabolites observed in metabolomics data (PR #156)
- H2O + 3-hydroxyisobutyryl-CoA ⇌ CoA + H+ + 3-hydroxyisobutyrate in the mitochondrion. (S)-3-hydroxyisobutyryl-CoA hydrolase (EC 3.1.2.4), encoded by EHD3 [YDR036C]. New rxns from databases curation (PR #304)

Genes: ILV6, ILV2, LEU1, LEU4, LEU9, LEU2, ILV5, ILV3, BAT2, BAT1, EHD3, HFD1